Fatty acid synthesis in Fusobacterium nucleatum subsp nucleatum ATCC 25586
Subsystem of EMBL GEMs Fusobacterium nucleatum subsp nucleatum ATCC 25586, a genome-scale metabolic model of Fusobacterium nucleatum subsp nucleatum ATCC 25586. It holds 3 reactions and 2 genes.
The model file names no subsystems; reactions are grouped by the subsystem or pathway that their identifiers have in BiGG, VMH, KEGG or MetaCyc, so a group may be only a fragment of its pathway.

1. B-ketoacyl synthetase (octadecanoate) (KAS13), EC 2.3.1.41
   Acetyl-CoA + 23 H+ + 8 Malonyl-CoA + 16 NADPH => 8 CO2 + 9 CoA + 7 H2O + 16 NADP+ + Octadecanoate (n-C18:0)  (cytosol)
   Genes: NP_603055.1 and NP_603058.1

2. B-ketoacyl synthetase (n-C18:1) (KAS17)
   Acetyl-CoA + 22 H+ + 8 Malonyl-CoA + 15 NADPH => 8 CO2 + 9 CoA + 7 H2O + 15 NADP+ + Octadecenoate (n-C18:1)  (cytosol)
   Genes: NP_603055.1 and NP_603058.1

3. B-ketoacyl synthetase (n-C16:1) (KAS7)
   Acetyl-CoA + 19 H+ + 7 Malonyl-CoA + 13 NADPH => 7 CO2 + 8 CoA + 6 H2O + Hexadecenoate (n-C16:1) + 13 NADP+  (cytosol)
   Genes: NP_603055.1 and NP_603058.1